One subsystem of 888061.5 (emmamglass/ProbioticsAndWomensHealth), a genome-scale metabolic model of Desulfomicrobium orale DSM 12838: 5 reactions and 9 genes.
The model file names no subsystems; reactions are grouped by the subsystem or pathway that their identifiers have in BiGG, VMH, KEGG or MetaCyc, so a group may be only a fragment of its pathway.
Gene identifiers with a prefix, such as mka:MK1416, appear to be sequence matches in KEGG and can belong to other species.

reaction | equation | compartment | EC | gene rule | PMID
Reduced Ferredoxin:Acetylene Oxidoreductase (Atp-Hydrolysing) | Ethyne + H2O + ATP + H+ + Reducedferredoxin ⇌ Ethylene + ADP + Phosphate + Oxidizedferredoxin | cytosol | 1.18.6.1 | mka:MK1416 or sera:Ser39006_005330 or lacy:A4V08_21770 or taci:TDSAC_1033 | -
cis-1,3-Dichloropropene chlorohydrolase | cis-1,3-Dichloropropene + H2O ⇌ H+ + Cl- + cis-3-Chloro-2-propene-1-ol | cytosol | 3.8.1.5 | dia:Dtpsy_1592 | -
1,2-Dichloroethane halidohydrolase | Dutch liquid + H2O ⇌ 2-Chloroethanol + H+ + Cl- | cytosol | 3.8.1.5 | dia:Dtpsy_1592 | -
trans-1,3-Dichloropropene chlorohydrolase | trans-1,3-Dichloropropene + H2O ⇌ trans-3-Chloro-2-propene-1-ol + H+ + Cl- | cytosol | 3.8.1.5 | dia:Dtpsy_1592 | -
cis-3-Chloro-2-propene-1-ol:NAD+ oxidoreductase | cis-3-Chloro-2-propene-1-ol + NAD ⇌ cis-3-Chloroallyl aldehyde + NADH + H+ | cytosol | 1.1.1.1 | doa:AXF15_04965 or doa:AXF15_04970 or doa:AXF15_07760 or llj:LG36_1495 | -

Subsystem: Chloroalkane and chloroalkene degradation